Pathway: O-Antigen nucleotide sugar biosynthesis - Psychromonas sp. GE-S-Ul-11
KEGG pathway psys00541
Organism: Psychromonas sp. GE-S-Ul-11 (Prokaryotes > Bacteria > other Gammaproteobacteria > Psychromonas)
Derived from the reference map by orthology, which does not show that the pathway is active here.
Only part of this genome's gene assignments is listed here.
Class: Metabolism > Glycan biosynthesis and metabolism

Reactions:
- Sedoheptulose 7-phosphate <=> D-glycero-beta-D-manno-Heptose 7-phosphate (R05645, EC 5.3.1.28). Catalysed by D-sedoheptulose 7-phosphate isomerase: lpcA (ACJ3XG_14580).
- Sedoheptulose 7-phosphate <=> D-glycero-alpha-D-manno-Heptose 7-phosphate (R09769, EC 5.3.1.28). Catalysed by D-sedoheptulose 7-phosphate isomerase: lpcA.
- N-Acetyl-alpha-D-glucosamine 1-phosphate => UDP-N-acetyl-alpha-D-glucosamine. UTP + N-Acetyl-alpha-D-glucosamine 1-phosphate <=> Diphosphate + UDP-N-acetyl-alpha-D-glucosamine (R00416, EC 2.7.7.23). Catalysed by bifunctional UDP-N-acetylglucosamine pyrophosphorylase / glucosamine-1-phosphate N-acetyltransferase: glmU (ACJ3XG_08050).
